D-xylose degradation IV in an organism or community that the file does not name
Subsystem of akk_GCF_026072915.1 (Zhangjyfree/fast-mic-manuscript), a genome-scale metabolic model of an organism or community that the file does not name. It holds 3 reactions and 1 gene.

- NAD + Glycolate -> H+ + Glyoxalate + NADH in the cytosol. Glycolate:NAD+ oxidoreductase (EC 1.1.1.29), no gene assigned.
- NAD + Glycerate <-> H+ + NADH + Hydroxypyruvate in the cytosol. D-Glycerate:NAD+ 2-oxidoreductase (EC 1.1.1.29), no gene assigned.
- D-Xylonate -> H2O + 2-Dehydro-3-deoxy-D-xylonate in the cytosol. D-Xylonate hydro-lyase (EC 4.2.1.82), encoded by NZ_AP025943_1_1292.